One subsystem of MegaModel for ASV00192 from 2 GCFs (ModelSEED/ProjectNotebooks), a genome-scale metabolic model of an organism or community that the file does not name: 15 reactions and 17 genes.
The model file names no subsystems; reactions are grouped by the subsystem or pathway that their identifiers have in BiGG, VMH, KEGG or MetaCyc, so a group may be only a fragment of its pathway.

- L-Histidinol phosphate + H2O => L-Histidinol + phosphate in the cytosol. histidinol-phosphatase (EC 3.1.3.15), encoded by 553206.4.1573_12.peg or 553206.4.85_12.peg.
- L-Histidinol + NAD+ <=> L-Histidinal + H+ + NADH in the cytosol. L-histidinol:NAD+ oxidoreductase, encoded by g.2253.peg.111 or g.2253.peg.111.
- H2O + L-Histidinal + NAD+ => 2 H+ + L-histidine + NADH in the cytosol. L-histidinal:NAD+ oxidoreductase, encoded by g.2253.peg.111 or g.2253.peg.111.
- L-histidine => Urocanate + Ammonium in the cytosol. Histidase (EC 4.3.1.3), encoded by g.2253.peg.1175.
- H2O + Urocanate => 4-Imidazolone-5-propanoate in the cytosol. Urocanase (EC 4.2.1.49), encoded by g.2253.peg.1708.
- 4-Imidazolone-5-propanoate + H2O => N-Formimidoyl-L-glutamate + H+ in the cytosol. Imidazolonepropionase (EC 3.5.2.7), encoded by g.2253.peg.1840.
- N-Formimidoyl-L-glutamate + H2O + H+ => Formamide + L-glutamate in the cytosol. formimidoylglutamase (EC 3.5.3.8), encoded by g.2253.peg.1007 or g.2253.peg.721.
- imidazole-4-acetaldehyde + H2O + NAD+ => imidazol-4-ylacetate + 2 H+ + NADH in the cytosol. Imidazole Acetaldeyde Dehydrogenase (EC 1.2.1.3), encoded by g.2253.peg.700.
- ATP + alpha-D-Ribose 5-phosphate <=> AMP + H+ + 5-Phospho-alpha-D-ribose 1-diphosphate in the cytosol. Phosphoribosylpyrophosphate Synthetase (EC 2.7.6.1), encoded by g.2253.peg.432.
- ATP + 5-Phospho-alpha-D-ribose 1-diphosphate => 1-(5-Phosphoribosyl)-ATP + Diphosphate in the cytosol. ATP phosphoribosyltransferase (EC 2.4.2.17), encoded by 553206.4.1970_1.peg.
- H2O + 1-(5-Phosphoribosyl)-ATP => H+ + Diphosphate + 1-(5-Phosphoribosyl)-AMP in the cytosol. phosphoribosyl-ATP pyrophosphatase (EC 3.6.1.31), encoded by 553206.4.1971_4.peg or 553206.4.1972_4.peg.
- 1-(5-Phosphoribosyl)-AMP + H2O => 1-(5-Phosphoribosyl)-5-[(5-phosphoribosylamino)methylideneamino]imidazole-4-carboxamide in the cytosol. phosphoribosyl-AMP cyclohydrolase (EC 3.5.4.19), encoded by 553206.4.1571_5.peg.
- 1-(5-Phosphoribosyl)-5-[(5-phosphoribosylamino)methylideneamino]imidazole-4-carboxamide <=> 5-[(5-phospho-1-deoxyribulos-1-ylamino)methylideneamino]-1-(5-phosphoribosyl)imidazole-4-carboxamide in the cytosol. 1-(5-phosphoribosyl)-5-[(5-phosphoribosylamino)methylideneamino)imidazole-4-carboxamide isomerase (EC 5.3.1.16), encoded by 553206.4.1574_6.peg.
- 5-[(5-phospho-1-deoxyribulos-1-ylamino)methylideneamino]-1-(5-phosphoribosyl)imidazole-4-carboxamide + L-glutamine => D-erythro-1-(Imidazol-4-yl)glycerol 3-phosphate + 5-Amino-1-(5-Phospho-D-ribosyl)imidazole-4-carboxamide + L-glutamate + H+ in the cytosol. Imidazole-glycerol-3-phosphate synthase (EC 2.4.2.-), encoded by 553206.4.1575_7.peg.
- D-erythro-1-(Imidazol-4-yl)glycerol 3-phosphate => H2O + 3-(Imidazol-4-yl)-2-oxopropyl phosphate in the cytosol. imidazoleglycerol-phosphate dehydratase (EC 4.2.1.19), encoded by 553206.4.1578_8.peg.

Subsystem: Histidine metabolism